Fatty acid metabolism - Paenibacillus thiaminolyticus
KEGG pathway pthi01212
Organism: Paenibacillus thiaminolyticus (Prokaryotes > Bacteria > Bacilli > Paenibacillus)
The steps and any description are KEGG's general ones. This genome's genes are matched to them by orthology.
Only part of this genome's gene assignments is listed here.
Class: Pathway map

[Fatty acid biosynthesis, elongation (module M00083, complete in this genome)]
(1) Acetyl-[acyl-carrier protein] + Malonyl-[acyl-carrier protein] => Acetoacetyl-[acp]. Acetyl-[acyl-carrier protein] + Malonyl-[acyl-carrier protein] <=> Acetoacetyl-[acp] + CO2 + Acyl-carrier protein (R04355, EC 2.3.1.179). Catalysed by 3-oxoacyl-[acyl-carrier-protein] synthase II: fabF (NDS46_05660), fabF (NDS46_10435).
(2) Acetoacetyl-[acp] => (3R)-3-Hydroxybutanoyl-[acyl-carrier protein]. (3R)-3-Hydroxybutanoyl-[acyl-carrier protein] + NADP+ <=> Acetoacetyl-[acp] + NADPH + H+ (R04533, EC 1.1.1.100). Catalysed by 3-oxoacyl-[acyl-carrier protein] reductase: fabG (NDS46_06575), NDS46_06630, fabG (NDS46_10425), NDS46_11035, NDS46_14360, fabG (NDS46_14400), NDS46_18940, NDS46_25405.
(3) (3R)-3-Hydroxybutanoyl-[acyl-carrier protein] => But-2-enoyl-[acyl-carrier protein]. (3R)-3-Hydroxybutanoyl-[acyl-carrier protein] <=> But-2-enoyl-[acyl-carrier protein] + H2O (R04428, EC 4.2.1.59). Catalysed by 3-hydroxyacyl-[acyl-carrier-protein] dehydratase: NDS46_11665, fabZ (NDS46_27500).
(4) But-2-enoyl-[acyl-carrier protein] => Butyryl-[acp]. Butyryl-[acp] + NAD+ <=> But-2-enoyl-[acyl-carrier protein] + NADH + H+ (R04429, EC 1.3.1.9). Catalysed by enoyl-[acyl-carrier protein] reductase I: fabI (NDS46_03095). Alternatively: Butyryl-[acp] + NADP+ <=> But-2-enoyl-[acyl-carrier protein] + NADPH + H+ (R04430, EC 1.3.1.10). Catalysed by enoyl-[acyl-carrier protein] reductase I: fabI.
(5) Butyryl-[acp] + Malonyl-[acyl-carrier protein] => 3-Oxohexanoyl-[acp]. Butyryl-[acp] + Malonyl-[acyl-carrier protein] <=> 3-Oxohexanoyl-[acp] + CO2 + Acyl-carrier protein (R04952, EC 2.3.1.179). Catalysed by 3-oxoacyl-[acyl-carrier-protein] synthase II: fabF.
(6) 3-Oxohexanoyl-[acp] => (3R)-3-Hydroxyhexanoyl-[acyl-carrier protein]. (3R)-3-Hydroxyhexanoyl-[acyl-carrier protein] + NADP+ <=> 3-Oxohexanoyl-[acp] + NADPH + H+ (R04953, EC 1.1.1.100). Catalysed by 3-oxoacyl-[acyl-carrier protein] reductase: fabG, NDS46_06630, NDS46_11035, NDS46_14360, NDS46_18940, NDS46_25405.
(7) (3R)-3-Hydroxyhexanoyl-[acyl-carrier protein] => trans-Hex-2-enoyl-[acp]. (3R)-3-Hydroxyhexanoyl-[acyl-carrier protein] <=> trans-Hex-2-enoyl-[acp] + H2O (R04954, EC 4.2.1.59). Catalysed by 3-hydroxyacyl-[acyl-carrier-protein] dehydratase: NDS46_11665, fabZ.
(8) trans-Hex-2-enoyl-[acp] => Hexanoyl-[acp]. Hexanoyl-[acp] + NAD+ <=> trans-Hex-2-enoyl-[acp] + NADH + H+ (R04955, EC 1.3.1.9). Catalysed by enoyl-[acyl-carrier protein] reductase I: fabI. Alternatively: Hexanoyl-[acp] + NADP+ <=> trans-Hex-2-enoyl-[acp] + NADPH + H+ (R04956, EC 1.3.1.10). Catalysed by enoyl-[acyl-carrier protein] reductase I: fabI.
(9) Hexanoyl-[acp] + Malonyl-[acyl-carrier protein] => 3-Oxooctanoyl-[acp]. Hexanoyl-[acp] + Malonyl-[acyl-carrier protein] <=> 3-Oxooctanoyl-[acp] + CO2 + Acyl-carrier protein (R04957, EC 2.3.1.179). Catalysed by 3-oxoacyl-[acyl-carrier-protein] synthase II: fabF.
(10) 3-Oxooctanoyl-[acp] => (3R)-3-Hydroxyoctanoyl-[acyl-carrier protein]. (3R)-3-Hydroxyoctanoyl-[acyl-carrier protein] + NADP+ <=> 3-Oxooctanoyl-[acp] + NADPH + H+ (R04536, EC 1.1.1.100). Catalysed by 3-oxoacyl-[acyl-carrier protein] reductase: fabG, NDS46_06630, NDS46_11035, NDS46_14360, NDS46_18940, NDS46_25405.
(11) (3R)-3-Hydroxyoctanoyl-[acyl-carrier protein] => trans-Oct-2-enoyl-[acp]. (3R)-3-Hydroxyoctanoyl-[acyl-carrier protein] <=> trans-Oct-2-enoyl-[acp] + H2O (R04537, EC 4.2.1.59). Catalysed by 3-hydroxyacyl-[acyl-carrier-protein] dehydratase: NDS46_11665, fabZ.
(12) trans-Oct-2-enoyl-[acp] => Octanoyl-[acp]. Octanoyl-[acp] + NAD+ <=> trans-Oct-2-enoyl-[acp] + NADH + H+ (R04958, EC 1.3.1.9). Catalysed by enoyl-[acyl-carrier protein] reductase I: fabI. Alternatively: Octanoyl-[acp] + NADP+ <=> trans-Oct-2-enoyl-[acp] + NADPH + H+ (R04959, EC 1.3.1.10). Catalysed by enoyl-[acyl-carrier protein] reductase I: fabI.
(13) Octanoyl-[acp] + Malonyl-[acyl-carrier protein] => 3-Oxodecanoyl-[acp]. Octanoyl-[acp] + Malonyl-[acyl-carrier protein] <=> 3-Oxodecanoyl-[acp] + CO2 + Acyl-carrier protein (R04960, EC 2.3.1.179). Catalysed by 3-oxoacyl-[acyl-carrier-protein] synthase II: fabF.
(14) 3-Oxodecanoyl-[acp] => (3R)-3-Hydroxydecanoyl-[acyl-carrier protein]. (3R)-3-Hydroxydecanoyl-[acyl-carrier protein] + NADP+ <=> 3-Oxodecanoyl-[acp] + NADPH (R04534, EC 1.1.1.100). Catalysed by 3-oxoacyl-[acyl-carrier protein] reductase: fabG, NDS46_06630, NDS46_11035, NDS46_14360, NDS46_18940, NDS46_25405.
(15) (3R)-3-Hydroxydecanoyl-[acyl-carrier protein] => trans-Dec-2-enoyl-[acp]. (3R)-3-Hydroxydecanoyl-[acyl-carrier protein] <=> trans-Dec-2-enoyl-[acp] + H2O (R04535, EC 4.2.1.59). Catalysed by 3-hydroxyacyl-[acyl-carrier-protein] dehydratase: NDS46_11665, fabZ.
(16) trans-Dec-2-enoyl-[acp] => Decanoyl-[acp]. Decanoyl-[acp] + NAD+ <=> trans-Dec-2-enoyl-[acp] + NADH + H+ (R04961, EC 1.3.1.9). Catalysed by enoyl-[acyl-carrier protein] reductase I: fabI. Alternatively: Decanoyl-[acp] + NADP+ <=> trans-Dec-2-enoyl-[acp] + NADPH + H+ (R04962, EC 1.3.1.10). Catalysed by enoyl-[acyl-carrier protein] reductase I: fabI.
(17) Decanoyl-[acp] + Malonyl-[acyl-carrier protein] => 3-Oxododecanoyl-[acp]. Decanoyl-[acp] + Malonyl-[acyl-carrier protein] <=> 3-Oxododecanoyl-[acp] + CO2 + Acyl-carrier protein (R04963, EC 2.3.1.179). Catalysed by 3-oxoacyl-[acyl-carrier-protein] synthase II: fabF.
(18) 3-Oxododecanoyl-[acp] => (3R)-3-Hydroxydodecanoyl-[acyl-carrier protein]. (3R)-3-Hydroxydodecanoyl-[acyl-carrier protein] + NADP+ <=> 3-Oxododecanoyl-[acp] + NADPH + H+ (R04964, EC 1.1.1.100). Catalysed by 3-oxoacyl-[acyl-carrier protein] reductase: fabG, NDS46_06630, NDS46_11035, NDS46_14360, NDS46_18940, NDS46_25405.
(19) (3R)-3-Hydroxydodecanoyl-[acyl-carrier protein] => trans-Dodec-2-enoyl-[acp]. (3R)-3-Hydroxydodecanoyl-[acyl-carrier protein] <=> trans-Dodec-2-enoyl-[acp] + H2O (R04965, EC 4.2.1.59). Catalysed by 3-hydroxyacyl-[acyl-carrier-protein] dehydratase: NDS46_11665, fabZ.
(20) trans-Dodec-2-enoyl-[acp] => Dodecanoyl-[acyl-carrier protein]. Dodecanoyl-[acyl-carrier protein] + NAD+ <=> trans-Dodec-2-enoyl-[acp] + NADH + H+ (R04724, EC 1.3.1.9). Catalysed by enoyl-[acyl-carrier protein] reductase I: fabI. Alternatively: Dodecanoyl-[acyl-carrier protein] + NADP+ <=> trans-Dodec-2-enoyl-[acp] + NADPH + H+ (R04725, EC 1.3.1.10). Catalysed by enoyl-[acyl-carrier protein] reductase I: fabI.
(21) Dodecanoyl-[acyl-carrier protein] + Malonyl-[acyl-carrier protein] => 3-Oxotetradecanoyl-[acp]. Dodecanoyl-[acyl-carrier protein] + Malonyl-[acyl-carrier protein] <=> 3-Oxotetradecanoyl-[acp] + CO2 + Acyl-carrier protein (R04726, EC 2.3.1.179). Catalysed by 3-oxoacyl-[acyl-carrier-protein] synthase II: fabF.
(22) 3-Oxotetradecanoyl-[acp] => (3R)-3-Hydroxytetradecanoyl-[acyl-carrier protein]. (3R)-3-Hydroxytetradecanoyl-[acyl-carrier protein] + NADP+ <=> 3-Oxotetradecanoyl-[acp] + NADPH + H+ (R04566, EC 1.1.1.100). Catalysed by 3-oxoacyl-[acyl-carrier protein] reductase: fabG, NDS46_06630, NDS46_11035, NDS46_14360, NDS46_18940, NDS46_25405.
(23) (3R)-3-Hydroxytetradecanoyl-[acyl-carrier protein] => trans-Tetradec-2-enoyl-[acp]. (3R)-3-Hydroxytetradecanoyl-[acyl-carrier protein] <=> trans-Tetradec-2-enoyl-[acp] + H2O (R04568, EC 4.2.1.59). Catalysed by 3-hydroxyacyl-[acyl-carrier-protein] dehydratase: NDS46_11665, fabZ.
(24) trans-Tetradec-2-enoyl-[acp] => Tetradecanoyl-[acp]. Tetradecanoyl-[acp] + NAD+ <=> trans-Tetradec-2-enoyl-[acp] + NADH + H+ (R04966, EC 1.3.1.9). Catalysed by enoyl-[acyl-carrier protein] reductase I: fabI. Alternatively: Tetradecanoyl-[acp] + NADP+ <=> trans-Tetradec-2-enoyl-[acp] + NADPH + H+ (R04967, EC 1.3.1.10). Catalysed by enoyl-[acyl-carrier protein] reductase I: fabI.
(25) Tetradecanoyl-[acp] + Malonyl-[acyl-carrier protein] => 3-Oxohexadecanoyl-[acp]. Tetradecanoyl-[acp] + Malonyl-[acyl-carrier protein] <=> 3-Oxohexadecanoyl-[acp] + CO2 + Acyl-carrier protein (R04968, EC 2.3.1.179). Catalysed by 3-oxoacyl-[acyl-carrier-protein] synthase II: fabF.
(26) 3-Oxohexadecanoyl-[acp] => (3R)-3-Hydroxypalmitoyl-[acyl-carrier protein]. (3R)-3-Hydroxypalmitoyl-[acyl-carrier protein] + NADP+ <=> 3-Oxohexadecanoyl-[acp] + NADPH + H+ (R04543, EC 1.1.1.100). Catalysed by 3-oxoacyl-[acyl-carrier protein] reductase: fabG, NDS46_06630, NDS46_11035, NDS46_14360, NDS46_18940, NDS46_25405.
(27) (3R)-3-Hydroxypalmitoyl-[acyl-carrier protein] => trans-Hexadec-2-enoyl-[acp]. (3R)-3-Hydroxypalmitoyl-[acyl-carrier protein] <=> trans-Hexadec-2-enoyl-[acp] + H2O (R04544, EC 4.2.1.59). Catalysed by 3-hydroxyacyl-[acyl-carrier-protein] dehydratase: NDS46_11665, fabZ.
(28) trans-Hexadec-2-enoyl-[acp] => Hexadecanoyl-[acp]. Hexadecanoyl-[acp] + NAD+ <=> trans-Hexadec-2-enoyl-[acp] + NADH + H+ (R04969, EC 1.3.1.9). Catalysed by enoyl-[acyl-carrier protein] reductase I: fabI. Alternatively: Hexadecanoyl-[acp] + NADP+ <=> trans-Hexadec-2-enoyl-[acp] + NADPH + H+ (R04970, EC 1.3.1.10). Catalysed by enoyl-[acyl-carrier protein] reductase I: fabI.

[beta-Oxidation (module M00087, complete in this genome)]
(1) Palmitoyl-CoA => trans-Hexadec-2-enoyl-CoA. Palmitoyl-CoA + FAD <=> trans-Hexadec-2-enoyl-CoA + FADH2 (R01279, EC 1.3.8.7). Catalysed by acyl-CoA dehydrogenase: NDS46_03605.
(2) trans-Hexadec-2-enoyl-CoA <=> (S)-3-Hydroxyhexadecanoyl-CoA. (S)-3-Hydroxyhexadecanoyl-CoA <=> trans-Hexadec-2-enoyl-CoA + H2O (R04738, EC 4.2.1.17). Catalysed by enoyl-CoA hydratase: NDS46_05035.
(3) (S)-3-Hydroxyhexadecanoyl-CoA <=> 3-Oxopalmitoyl-CoA. (S)-3-Hydroxyhexadecanoyl-CoA + NAD+ <=> 3-Oxopalmitoyl-CoA + NADH + H+ (R04737, EC 1.1.1.35). Catalysed by 3-hydroxyacyl-CoA dehydrogenase: NDS46_05125.
(4) 3-Oxopalmitoyl-CoA <=> Tetradecanoyl-CoA + Acetyl-CoA. Tetradecanoyl-CoA + Acetyl-CoA <=> CoA + 3-Oxopalmitoyl-CoA (R03991, EC 2.3.1.16). Catalysed by acetyl-CoA acyltransferase: NDS46_05130.
(5) Tetradecanoyl-CoA => trans-Tetradec-2-enoyl-CoA. Tetradecanoyl-CoA + FAD <=> trans-Tetradec-2-enoyl-CoA + FADH2 (R03990, EC 1.3.8.7). Catalysed by acyl-CoA dehydrogenase: NDS46_03605.
(6) trans-Tetradec-2-enoyl-CoA <=> (S)-3-Hydroxytetradecanoyl-CoA. (S)-3-Hydroxytetradecanoyl-CoA <=> trans-Tetradec-2-enoyl-CoA + H2O (R04740, EC 4.2.1.17). Catalysed by enoyl-CoA hydratase: NDS46_05035.
(7) (S)-3-Hydroxytetradecanoyl-CoA <=> 3-Oxotetradecanoyl-CoA. (S)-3-Hydroxytetradecanoyl-CoA + NAD+ <=> 3-Oxotetradecanoyl-CoA + NADH (R04739, EC 1.1.1.35). Catalysed by 3-hydroxyacyl-CoA dehydrogenase: NDS46_05125.
(8) 3-Oxotetradecanoyl-CoA <=> Lauroyl-CoA + Acetyl-CoA. Lauroyl-CoA + Acetyl-CoA <=> CoA + 3-Oxotetradecanoyl-CoA (R03858, EC 2.3.1.16). Catalysed by acetyl-CoA acyltransferase: NDS46_05130.
(9) Lauroyl-CoA => 2-trans-Dodecenoyl-CoA. Lauroyl-CoA + FAD <=> 2-trans-Dodecenoyl-CoA + FADH2 (R03857, EC 1.3.8.7). Catalysed by acyl-CoA dehydrogenase: NDS46_03605.
(10) 2-trans-Dodecenoyl-CoA <=> (S)-3-Hydroxydodecanoyl-CoA. (S)-3-Hydroxydodecanoyl-CoA <=> 2-trans-Dodecenoyl-CoA + H2O (R04170, EC 4.2.1.17). Catalysed by enoyl-CoA hydratase: NDS46_05035.
(11) (S)-3-Hydroxydodecanoyl-CoA <=> 3-Oxododecanoyl-CoA. (S)-3-Hydroxydodecanoyl-CoA + NAD+ <=> 3-Oxododecanoyl-CoA + NADH + H+ (R04741, EC 1.1.1.35). Catalysed by 3-hydroxyacyl-CoA dehydrogenase: NDS46_05125.
(12) 3-Oxododecanoyl-CoA <=> Decanoyl-CoA + Acetyl-CoA. Decanoyl-CoA + Acetyl-CoA <=> CoA + 3-Oxododecanoyl-CoA (R04742, EC 2.3.1.16). Catalysed by acetyl-CoA acyltransferase: NDS46_05130.
(13) Decanoyl-CoA => trans-Dec-2-enoyl-CoA. Decanoyl-CoA + FAD <=> trans-Dec-2-enoyl-CoA + FADH2 (R04754, EC 1.3.8.7). Catalysed by acyl-CoA dehydrogenase: NDS46_03605.
(14) trans-Dec-2-enoyl-CoA <=> (S)-Hydroxydecanoyl-CoA. (S)-Hydroxydecanoyl-CoA <=> trans-Dec-2-enoyl-CoA + H2O (R04744, EC 4.2.1.17). Catalysed by enoyl-CoA hydratase: NDS46_05035.
(15) (S)-Hydroxydecanoyl-CoA <=> 3-Oxodecanoyl-CoA. (S)-Hydroxydecanoyl-CoA + NAD+ <=> 3-Oxodecanoyl-CoA + NADH + H+ (R04743, EC 1.1.1.35). Catalysed by 3-hydroxyacyl-CoA dehydrogenase: NDS46_05125.
(16) 3-Oxodecanoyl-CoA <=> Octanoyl-CoA + Acetyl-CoA. Octanoyl-CoA + Acetyl-CoA <=> CoA + 3-Oxodecanoyl-CoA (R03778, EC 2.3.1.16). Catalysed by acetyl-CoA acyltransferase: NDS46_05130.
(17) Octanoyl-CoA => trans-Oct-2-enoyl-CoA. Octanoyl-CoA + FAD <=> trans-Oct-2-enoyl-CoA + FADH2 (R03777, EC 1.3.8.7). Catalysed by acyl-CoA dehydrogenase: NDS46_03605.
(18) trans-Oct-2-enoyl-CoA <=> (S)-3-Hydroxyoctanoyl-CoA. (S)-3-Hydroxyoctanoyl-CoA <=> trans-Oct-2-enoyl-CoA + H2O (R04746, EC 4.2.1.17). Catalysed by enoyl-CoA hydratase: NDS46_05035.
(19) (S)-3-Hydroxyoctanoyl-CoA <=> 3-Oxooctanoyl-CoA. (S)-3-Hydroxyoctanoyl-CoA + NAD+ <=> 3-Oxooctanoyl-CoA + NADH + H+ (R04745, EC 1.1.1.35). Catalysed by 3-hydroxyacyl-CoA dehydrogenase: NDS46_05125.
(20) 3-Oxooctanoyl-CoA <=> Hexanoyl-CoA + Acetyl-CoA. Hexanoyl-CoA + Acetyl-CoA <=> CoA + 3-Oxooctanoyl-CoA (R04747, EC 2.3.1.16). Catalysed by acetyl-CoA acyltransferase: NDS46_05130.
(21) Hexanoyl-CoA => trans-Hex-2-enoyl-CoA. Hexanoyl-CoA + FAD <=> trans-Hex-2-enoyl-CoA + FADH2 (R04751, EC 1.3.8.7). Catalysed by acyl-CoA dehydrogenase: NDS46_03605.
(22) trans-Hex-2-enoyl-CoA <=> (S)-Hydroxyhexanoyl-CoA. (S)-Hydroxyhexanoyl-CoA <=> trans-Hex-2-enoyl-CoA + H2O (R04749, EC 4.2.1.17). Catalysed by enoyl-CoA hydratase: NDS46_05035.
(23) (S)-Hydroxyhexanoyl-CoA <=> 3-Oxohexanoyl-CoA. (S)-Hydroxyhexanoyl-CoA + NAD+ <=> 3-Oxohexanoyl-CoA + NADH + H+ (R04748, EC 1.1.1.35). Catalysed by 3-hydroxyacyl-CoA dehydrogenase: NDS46_05125.
(24) 3-Oxohexanoyl-CoA <=> Butanoyl-CoA + Acetyl-CoA. Acetyl-CoA + Butanoyl-CoA <=> CoA + 3-Oxohexanoyl-CoA (R01177, EC 2.3.1.16, 2.3.1.9). Catalysed by acetyl-CoA C-acetyltransferase: NDS46_06520, NDS46_13805; acetyl-CoA acyltransferase: NDS46_05130.
(25) Butanoyl-CoA <=> Crotonoyl-CoA. Butanoyl-CoA + FAD <=> FADH2 + Crotonoyl-CoA (R01175, EC 1.3.8.7). Catalysed by acyl-CoA dehydrogenase: NDS46_03605.
(26) Crotonoyl-CoA <=> (S)-3-Hydroxybutanoyl-CoA. (S)-3-Hydroxybutanoyl-CoA <=> Crotonoyl-CoA + H2O (R03026, EC 4.2.1.17). Catalysed by enoyl-CoA hydratase: NDS46_05035.
(27) (S)-3-Hydroxybutanoyl-CoA <=> Acetoacetyl-CoA. (S)-3-Hydroxybutanoyl-CoA + NAD+ <=> Acetoacetyl-CoA + NADH + H+ (R01975, EC 1.1.1.35). Catalysed by 3-hydroxyacyl-CoA dehydrogenase: NDS46_05125.
(28) Acetoacetyl-CoA <=> Acetyl-CoA. 2 Acetyl-CoA <=> CoA + Acetoacetyl-CoA (R00238, EC 2.3.1.16, 2.3.1.9). Catalysed by acetyl-CoA C-acetyltransferase: NDS46_06520, NDS46_13805; acetyl-CoA acyltransferase: NDS46_05130.

[Fatty acid biosynthesis, initiation (module M00082, complete in this genome)]
(1) Acetyl-CoA => Malonyl-CoA. ATP + Acetyl-CoA + HCO3- <=> ADP + Orthophosphate + Malonyl-CoA (R00742, EC 6.4.1.2). Catalysed by acetyl-CoA carboxylase, biotin carboxylase subunit: NDS46_14915, accC (NDS46_18425); acetyl-CoA carboxylase carboxyl transferase subunit alpha: accA (NDS46_21440); acetyl-CoA carboxylase carboxyl transferase subunit beta: accD (NDS46_21445); acetyl-CoA carboxylase biotin carboxyl carrier protein: NDS46_14910, accB (NDS46_18430).
(2) Malonyl-CoA => Malonyl-[acyl-carrier protein]. Malonyl-CoA + Acyl-carrier protein <=> CoA + Malonyl-[acyl-carrier protein] (R01626, EC 2.3.1.39). Catalysed by [acyl-carrier-protein] S-malonyltransferase: fabD (NDS46_10420).
(3) From the substrate of step 1: Acetyl-CoA => Acetyl-[acyl-carrier protein]. Reaction R01624.
(4) Acetyl-[acyl-carrier protein] + Malonyl-[acyl-carrier protein] => Acetoacetyl-[acp]. Reaction R04355 (fabF), as in step 1 of module M00083.
* Alternative to steps 3-4: Acetyl-CoA + Malonyl-[acyl-carrier protein] => Acetoacetyl-[acp]. Acetyl-CoA + Malonyl-[acyl-carrier protein] <=> Acetoacetyl-[acp] + CoA + CO2 (R10707, EC 2.3.1.180). Catalysed by 3-oxoacyl-[acyl-carrier-protein] synthase III: NDS46_06565, NDS46_07270, NDS46_10415, NDS46_14035.

[Further reactions]
* Hexadecanoic acid => Palmitoyl-CoA. ATP + Hexadecanoic acid + CoA <=> AMP + Palmitoyl-CoA + Diphosphate (R01280, EC 6.2.1.3). Catalysed by long-chain-fatty-acid---CoA ligase: NDS46_05140, NDS46_11140.
* Hexadecanoyl-[acp] => 3-Oxostearoyl-[acp]. Hexadecanoyl-[acp] + Malonyl-[acyl-carrier protein] <=> 3-Oxostearoyl-[acp] + Acyl-carrier protein + CO2 (R07762, EC 2.3.1.179). Catalysed by 3-oxoacyl-[acyl-carrier-protein] synthase II: fabF.
* 3-Oxostearoyl-[acp] => (3R)-3-Hydroxyoctadecanoyl-[acyl-carrier protein]. 3-Oxostearoyl-[acp] + NADPH + H+ <=> (3R)-3-Hydroxyoctadecanoyl-[acyl-carrier protein] + NADP+ (R07763, EC 1.1.1.100). Catalysed by 3-oxoacyl-[acyl-carrier protein] reductase: fabG, NDS46_06630, NDS46_11035, NDS46_14360, NDS46_18940, NDS46_25405.
* (3R)-3-Hydroxyoctadecanoyl-[acyl-carrier protein] => (2E)-Octadecenoyl-[acp]. (3R)-3-Hydroxyoctadecanoyl-[acyl-carrier protein] <=> (2E)-Octadecenoyl-[acp] + H2O (R07764, EC 2.3.1.-, 4.2.1.-). Catalysed by 3-hydroxyacyl-[acyl-carrier-protein] dehydratase: NDS46_11665, fabZ.
* (2E)-Octadecenoyl-[acp] => Octadecanoyl-[acyl-carrier protein]. (2E)-Octadecenoyl-[acp] + NADH + H+ <=> Octadecanoyl-[acyl-carrier protein] + NAD+ (R07765, EC 1.3.1.9). Catalysed by enoyl-[acyl-carrier protein] reductase I: fabI.

[Modules complete in this genome]
* beta-Oxidation, acyl-CoA synthesis (M00086)
* Fatty acid biosynthesis, initiation (M00082)
* Fatty acid biosynthesis, elongation (M00083)
* beta-Oxidation (M00087)
